Bacteroides sp. 3_1_23 (cgj-tang/MAMBO_MCMC_run): Fatty acid synthesis
Organism: Bacteroides sp.
79 reactions and 19 genes.
The model file names no subsystems; reactions are grouped by the subsystem or pathway that their identifiers have in BiGG, VMH, KEGG or MetaCyc, so a group may be only a fragment of its pathway.

- 2-methylpropionyl-ACP,isobutyryl-ACP + H+ + Malonyl-[acyl-carrier protein] → 4-methyl-3-oxo-pentanoyl-ACP + acyl carrier protein + CO2 in the cytosol. 2-methylpropionyl-ACPmalonyl-[acyl-carrier-protein] C-acyltransferase (decarboxylating) (EC 2.3.1.41), encoded by (0000000.0.peg.2505 and 0000000.0.peg.3) or (0000000.0.peg.2505 and 0000000.0.peg.3617) or (0000000.0.peg.2505 and 0000000.0.peg.800) or (0000000.0.peg.3 and 0000000.0.peg.3617 and 0000000.0.peg.4067 and 0000000.0.peg.4069 and 0000000.0.peg.800) or (0000000.0.peg.3617 and 0000000.0.peg.4069) or (0000000.0.peg.4069 and 0000000.0.peg.800).
- 4-methyl-3-oxo-pentanoyl-ACP + H+ + NADPH ⇌ 4-methyl-3-hydroxy-pentanoyl-ACP + NADP+ in the cytosol. 4-methyl-3-oxo-pentanoyl-ACPNADP+ oxidoreductase (EC 1.1.1.100), encoded by 0000000.0.peg.128 or 0000000.0.peg.2959 or 0000000.0.peg.3606 or 0000000.0.peg.4066 or 0000000.0.peg.4076 or 0000000.0.peg.799.
- 4-methyl-3-hydroxy-pentanoyl-ACP → 4-methyl-trans-pent-2-enoyl-ACP + H2O in the cytosol. 4-methyl-3-hydroxy-pentanoyl-ACP hydro-lyase (EC 4.2.1.59), encoded by 0000000.0.peg.4368.
- 4-methyl-trans-pent-2-enoyl-ACP + H+ + NADH → 4-methyl-pentanoyl-ACP + NAD+ in the cytosol. 4-methyl-trans-pent-2-enoyl-ACPNAD+ oxidoreductase (A-specific) (EC 1.3.1.9), encoded by 0000000.0.peg.4356.
- 4-methyl-pentanoyl-ACP + H+ + Malonyl-[acyl-carrier protein] → 6-methyl-3-oxo-heptanoyl-ACP + acyl carrier protein + CO2 in the cytosol. 4-methyl-pentanoyl-ACPmalonyl-[acyl-carrier-protein] C-acyltransferase (decarboxylating) (EC 2.3.1.41), encoded by (0000000.0.peg.2505 and 0000000.0.peg.3) or (0000000.0.peg.2505 and 0000000.0.peg.3617) or (0000000.0.peg.2505 and 0000000.0.peg.800) or (0000000.0.peg.3 and 0000000.0.peg.3617 and 0000000.0.peg.4067 and 0000000.0.peg.4069 and 0000000.0.peg.800) or (0000000.0.peg.3617 and 0000000.0.peg.4069) or (0000000.0.peg.4069 and 0000000.0.peg.800).
- 6-methyl-3-oxo-heptanoyl-ACP + H+ + NADPH ⇌ 6-methyl-3-hydroxy-heptanoyl-ACP + NADP+ in the cytosol. 6-methyl-3-oxo-heptanoyl-ACPNADP+ oxidoreductase (EC 1.1.1.100), encoded by 0000000.0.peg.128 or 0000000.0.peg.2959 or 0000000.0.peg.3606 or 0000000.0.peg.4066 or 0000000.0.peg.4076 or 0000000.0.peg.799.
- 6-methyl-3-hydroxy-heptanoyl-ACP → 6-methyl-trans-hept-2-enoyl-ACP + H2O in the cytosol. 6-methyl-3-hydroxy-heptanoyl-ACP hydro-lyase (EC 4.2.1.59), encoded by 0000000.0.peg.4368.
- 6-methyl-trans-hept-2-enoyl-ACP + H+ + NADH → 6-methyl-heptanoyl-ACP + NAD+ in the cytosol. 6-methyl-trans-hept-2-enoyl-ACPNAD+ oxidoreductase (A-specific) (EC 1.3.1.9), encoded by 0000000.0.peg.4356.
- 6-methyl-heptanoyl-ACP + H+ + Malonyl-[acyl-carrier protein] → 8-methyl-3-oxo-nonanoyl-ACP + acyl carrier protein + CO2 in the cytosol. 6-methyl-heptanoyl-ACPmalonyl-[acyl-carrier-protein] C-acyltransferase (decarboxylating) (EC 2.3.1.41), encoded by (0000000.0.peg.2505 and 0000000.0.peg.3) or (0000000.0.peg.2505 and 0000000.0.peg.3617) or (0000000.0.peg.2505 and 0000000.0.peg.800) or (0000000.0.peg.3 and 0000000.0.peg.3617 and 0000000.0.peg.4067 and 0000000.0.peg.4069 and 0000000.0.peg.800) or (0000000.0.peg.3617 and 0000000.0.peg.4069) or (0000000.0.peg.4069 and 0000000.0.peg.800).
- 8-methyl-3-oxo-nonanoyl-ACP + H+ + NADPH ⇌ 8-methyl-3-hydroxy-nonanoyl-ACP + NADP+ in the cytosol. 8-methyl-3-oxo-nonanoyl-ACPNADP+ oxidoreductase (EC 1.1.1.100), encoded by 0000000.0.peg.128 or 0000000.0.peg.2959 or 0000000.0.peg.3606 or 0000000.0.peg.4066 or 0000000.0.peg.4076 or 0000000.0.peg.799.
- 8-methyl-3-hydroxy-nonanoyl-ACP → 8-methyl-trans-non-2-enoyl-ACP + H2O in the cytosol. 8-methyl-3-hydroxy-nonanoyl-ACP hydro-lyase (EC 4.2.1.59), encoded by 0000000.0.peg.4368.
- 8-methyl-trans-non-2-enoyl-ACP + H+ + NADH → 8-methyl-nonanoyl-ACP + NAD+ in the cytosol. 8-methyl-trans-non-2-enoyl-ACPNAD+ oxidoreductase (A-specific) (EC 1.3.1.9), encoded by 0000000.0.peg.4356.
- 8-methyl-nonanoyl-ACP + H+ + Malonyl-[acyl-carrier protein] → 10-methyl-3-oxo-undecanoyl-ACP + acyl carrier protein + CO2 in the cytosol. 8-methyl-nonanoyl-ACPmalonyl-[acyl-carrier-protein] C-acyltransferase (decarboxylating) (EC 2.3.1.41), encoded by (0000000.0.peg.2505 and 0000000.0.peg.3) or (0000000.0.peg.2505 and 0000000.0.peg.3617) or (0000000.0.peg.2505 and 0000000.0.peg.800) or (0000000.0.peg.3 and 0000000.0.peg.3617 and 0000000.0.peg.4067 and 0000000.0.peg.4069 and 0000000.0.peg.800) or (0000000.0.peg.3617 and 0000000.0.peg.4069) or (0000000.0.peg.4069 and 0000000.0.peg.800).
- 10-methyl-3-oxo-undecanoyl-ACP + H+ + NADPH ⇌ 10-methyl-3-hydroxy-undecanoyl-ACP + NADP+ in the cytosol. 10-methyl-3-oxo-undecanoyl-ACPNADP+ oxidoreductase (EC 1.1.1.100), encoded by 0000000.0.peg.128 or 0000000.0.peg.2959 or 0000000.0.peg.3606 or 0000000.0.peg.4066 or 0000000.0.peg.4076 or 0000000.0.peg.799.
- 10-methyl-3-hydroxy-undecanoyl-ACP → 10-methyl-trans-undec-2-enoyl-ACP + H2O in the cytosol. 10-methyl-3-hydroxy-undecanoyl-ACP hydro-lyase (EC 4.2.1.59), encoded by 0000000.0.peg.4368.
- 10-methyl-trans-undec-2-enoyl-ACP + H+ + NADH → 10-methyl-undecanoyl-ACP + NAD+ in the cytosol. 10-methyl-trans-undec-2-enoyl-ACPNAD+ oxidoreductase (A-specific) (EC 1.3.1.9), encoded by 0000000.0.peg.4356.
- 10-methyl-undecanoyl-ACP + H+ + Malonyl-[acyl-carrier protein] → 12-methyl-3-oxo-tridecanoyl-ACP + acyl carrier protein + CO2 in the cytosol. 10-methyl-undecanoyl-ACPmalonyl-[acyl-carrier-protein] C-acyltransferase (decarboxylating) (EC 2.3.1.41), encoded by (0000000.0.peg.2505 and 0000000.0.peg.3) or (0000000.0.peg.2505 and 0000000.0.peg.3617) or (0000000.0.peg.2505 and 0000000.0.peg.800) or (0000000.0.peg.3 and 0000000.0.peg.3617 and 0000000.0.peg.4067 and 0000000.0.peg.4069 and 0000000.0.peg.800) or (0000000.0.peg.3617 and 0000000.0.peg.4069) or (0000000.0.peg.4069 and 0000000.0.peg.800).
- 12-methyl-3-oxo-tridecanoyl-ACP + H+ + NADPH ⇌ 12-methyl-3-hydroxy-tridecanoyl-ACP + NADP+ in the cytosol. 12-methyl-3-oxo-tridecanoyl-ACPNADP+ oxidoreductase (EC 1.1.1.100), encoded by 0000000.0.peg.128 or 0000000.0.peg.2959 or 0000000.0.peg.3606 or 0000000.0.peg.4066 or 0000000.0.peg.4076 or 0000000.0.peg.799.
- 12-methyl-3-hydroxy-tridecanoyl-ACP → 12-methyl-trans-tridec-2-enoyl-ACP + H2O in the cytosol. 12-methyl-3-hydroxy-tridecanoyl-ACP hydro-lyase (EC 4.2.1.59), encoded by 0000000.0.peg.4368.
- 12-methyl-trans-tridec-2-enoyl-ACP + H+ + NADH → 12-methyl-tridecanoyl-ACP + NAD+ in the cytosol. 12-methyl-trans-tridec-2-enoyl-ACPNAD+ oxidoreductase (A-specific) (EC 1.3.1.9), encoded by 0000000.0.peg.4356.
- 12-methyl-tridecanoyl-ACP + H+ + Malonyl-[acyl-carrier protein] → 14-methyl-3-oxo-pentadecanoyl-ACP + acyl carrier protein + CO2 in the cytosol. 12-methyl-tridecanoyl-ACPmalonyl-[acyl-carrier-protein] C-acyltransferase (decarboxylating) (EC 2.3.1.41), encoded by (0000000.0.peg.2505 and 0000000.0.peg.3) or (0000000.0.peg.2505 and 0000000.0.peg.3617) or (0000000.0.peg.2505 and 0000000.0.peg.800) or (0000000.0.peg.3 and 0000000.0.peg.3617 and 0000000.0.peg.4067 and 0000000.0.peg.4069 and 0000000.0.peg.800) or (0000000.0.peg.3617 and 0000000.0.peg.4069) or (0000000.0.peg.4069 and 0000000.0.peg.800).
- 14-methyl-3-oxo-pentadecanoyl-ACP + H+ + NADPH ⇌ 14-methyl-3-hydroxy-pentadecanoyl-ACP + NADP+ in the cytosol. 14-methyl-3-oxo-pentadecanoyl-ACPNADP+ oxidoreductase (EC 1.1.1.100), encoded by 0000000.0.peg.128 or 0000000.0.peg.2959 or 0000000.0.peg.3606 or 0000000.0.peg.4066 or 0000000.0.peg.4076 or 0000000.0.peg.799.
- 14-methyl-3-hydroxy-pentadecanoyl-ACP → 14-methyl-trans-pentadec-2-enoyl-ACP + H2O in the cytosol. 14-methyl-3-hydroxy-pentadecanoyl-ACP hydro-lyase (EC 4.2.1.59), encoded by 0000000.0.peg.4368.
- 14-methyl-trans-pentadec-2-enoyl-ACP + H+ + NADH → 14-methyl-pentadecanoyl-ACP + NAD+ in the cytosol. 14-methyl-trans-pentadec-2-enoyl-ACPNAD+ oxidoreductase (A-specific) (EC 1.3.1.9), encoded by 0000000.0.peg.4356.
- 3-methylbutanoyl-ACP,isovaleryl-ACP + H+ + Malonyl-[acyl-carrier protein] → 5-methyl-3-oxo-hexanoyl-ACP + acyl carrier protein + CO2 in the cytosol. 3-methylbutanoyl-ACPmalonyl-[acyl-carrier-protein] C-acyltransferase (decarboxylating) (EC 2.3.1.41), encoded by (0000000.0.peg.2505 and 0000000.0.peg.3) or (0000000.0.peg.2505 and 0000000.0.peg.3617) or (0000000.0.peg.2505 and 0000000.0.peg.800) or (0000000.0.peg.3 and 0000000.0.peg.3617 and 0000000.0.peg.4067 and 0000000.0.peg.4069 and 0000000.0.peg.800) or (0000000.0.peg.3617 and 0000000.0.peg.4069) or (0000000.0.peg.4069 and 0000000.0.peg.800).
- 5-methyl-3-oxo-hexanoyl-ACP + H+ + NADPH ⇌ 5-methyl-3-hydroxy-hexanoyl-ACP + NADP+ in the cytosol. 5-methyl-3-oxo-hexanoyl-ACPNADP+ oxidoreductase (EC 1.1.1.100), encoded by 0000000.0.peg.128 or 0000000.0.peg.2959 or 0000000.0.peg.3606 or 0000000.0.peg.4066 or 0000000.0.peg.4076 or 0000000.0.peg.799.
- 5-methyl-3-hydroxy-hexanoyl-ACP → 5-methyl-trans-hex-2-enoyl-ACP + H2O in the cytosol. 5-methyl-3-hydroxy-hexanoyl-ACP hydro-lyase (EC 4.2.1.59), encoded by 0000000.0.peg.4368.
- 5-methyl-trans-hex-2-enoyl-ACP + H+ + NADH → 5-methyl-hexanoyl-ACP + NAD+ in the cytosol. 5-methyl-trans-hex-2-enoyl-ACPNAD+ oxidoreductase (A-specific) (EC 1.3.1.9), encoded by 0000000.0.peg.4356.
- 5-methyl-hexanoyl-ACP + H+ + Malonyl-[acyl-carrier protein] → 7-methyl-3-oxo-octanoyl-ACP + acyl carrier protein + CO2 in the cytosol. 5-methyl-hexanoyl-ACPmalonyl-[acyl-carrier-protein] C-acyltransferase (decarboxylating) (EC 2.3.1.41), encoded by (0000000.0.peg.2505 and 0000000.0.peg.3) or (0000000.0.peg.2505 and 0000000.0.peg.3617) or (0000000.0.peg.2505 and 0000000.0.peg.800) or (0000000.0.peg.3 and 0000000.0.peg.3617 and 0000000.0.peg.4067 and 0000000.0.peg.4069 and 0000000.0.peg.800) or (0000000.0.peg.3617 and 0000000.0.peg.4069) or (0000000.0.peg.4069 and 0000000.0.peg.800).
- 7-methyl-3-oxo-octanoyl-ACP + H+ + NADPH ⇌ 7-methyl-3-hydroxy-octanoyl-ACP + NADP+ in the cytosol. 7-methyl-3-oxo-octanoyl-ACPNADP+ oxidoreductase (EC 1.1.1.100), encoded by 0000000.0.peg.128 or 0000000.0.peg.2959 or 0000000.0.peg.3606 or 0000000.0.peg.4066 or 0000000.0.peg.4076 or 0000000.0.peg.799.
- 7-methyl-3-hydroxy-octanoyl-ACP → 7-methyl-trans-oct-2-enoyl-ACP + H2O in the cytosol. 7-methyl-3-hydroxy-octanoyl-ACP hydro-lyase (EC 4.2.1.59), encoded by 0000000.0.peg.4368.
- 7-methyl-trans-oct-2-enoyl-ACP + H+ + NADH → 7-methyl-octanoyl-ACP + NAD+ in the cytosol. 7-methyl-trans-oct-2-enoyl-ACPNAD+ oxidoreductase (A-specific) (EC 1.3.1.9), encoded by 0000000.0.peg.4356.
- 7-methyl-octanoyl-ACP + H+ + Malonyl-[acyl-carrier protein] → 9-methyl-3-oxo-decanoyl-ACP + acyl carrier protein + CO2 in the cytosol. 7-methyl-octanoyl-ACPmalonyl-[acyl-carrier-protein] C-acyltransferase (decarboxylating) (EC 2.3.1.41), encoded by (0000000.0.peg.2505 and 0000000.0.peg.3) or (0000000.0.peg.2505 and 0000000.0.peg.3617) or (0000000.0.peg.2505 and 0000000.0.peg.800) or (0000000.0.peg.3 and 0000000.0.peg.3617 and 0000000.0.peg.4067 and 0000000.0.peg.4069 and 0000000.0.peg.800) or (0000000.0.peg.3617 and 0000000.0.peg.4069) or (0000000.0.peg.4069 and 0000000.0.peg.800).
- 9-methyl-3-oxo-decanoyl-ACP + H+ + NADPH ⇌ 9-methyl-3-hydroxy-decanoyl-ACP + NADP+ in the cytosol. 9-methyl-3-oxo-decanoyl-ACPNADP+ oxidoreductase (EC 1.1.1.100), encoded by 0000000.0.peg.128 or 0000000.0.peg.2959 or 0000000.0.peg.3606 or 0000000.0.peg.4066 or 0000000.0.peg.4076 or 0000000.0.peg.799.
- 9-methyl-3-hydroxy-decanoyl-ACP → 9-methyl-trans-dec-2-enoyl-ACP + H2O in the cytosol. 9-methyl-3-hydroxy-decanoyl-ACP hydro-lyase (EC 4.2.1.59), encoded by 0000000.0.peg.4368.
- 9-methyl-trans-dec-2-enoyl-ACP + H+ + NADH → 9-methyl-decanoyl-ACP + NAD+ in the cytosol. 9-methyl-trans-dec-2-enoyl-ACPNAD+ oxidoreductase (A-specific) (EC 1.3.1.9), encoded by 0000000.0.peg.4356.
- 9-methyl-decanoyl-ACP + H+ + Malonyl-[acyl-carrier protein] → 11-methyl-3-oxo-dodecanoyl-ACP + acyl carrier protein + CO2 in the cytosol. 9-methyl-decanoyl-ACPmalonyl-[acyl-carrier-protein] C-acyltransferase (decarboxylating) (EC 2.3.1.41), encoded by (0000000.0.peg.2505 and 0000000.0.peg.3) or (0000000.0.peg.2505 and 0000000.0.peg.3617) or (0000000.0.peg.2505 and 0000000.0.peg.800) or (0000000.0.peg.3 and 0000000.0.peg.3617 and 0000000.0.peg.4067 and 0000000.0.peg.4069 and 0000000.0.peg.800) or (0000000.0.peg.3617 and 0000000.0.peg.4069) or (0000000.0.peg.4069 and 0000000.0.peg.800).
- 11-methyl-3-oxo-dodecanoyl-ACP + H+ + NADPH ⇌ 11-methyl-3-hydroxy-dodecanoyl-ACP + NADP+ in the cytosol. 11-methyl-3-oxo-dodecanoyl-ACPNADP+ oxidoreductase (EC 1.1.1.100), encoded by 0000000.0.peg.128 or 0000000.0.peg.2959 or 0000000.0.peg.3606 or 0000000.0.peg.4066 or 0000000.0.peg.4076 or 0000000.0.peg.799.
- 11-methyl-3-hydroxy-dodecanoyl-ACP → 11-methyl-trans-dodec-2-enoyl-ACP + H2O in the cytosol. 11-methyl-3-hydroxy-dodecanoyl-ACP hydro-lyase (EC 4.2.1.59), encoded by 0000000.0.peg.4368.
- 11-methyl-trans-dodec-2-enoyl-ACP + H+ + NADH → 11-methyl-dodecanoyl-ACP + NAD+ in the cytosol. 11-methyl-trans-dodec-2-enoyl-ACPNAD+ oxidoreductase (A-specific) (EC 1.3.1.9), encoded by 0000000.0.peg.4356.
- 11-methyl-dodecanoyl-ACP + H+ + Malonyl-[acyl-carrier protein] → 13-methyl-3-oxo-tetra-decanoyl-ACP + acyl carrier protein + CO2 in the cytosol. 11-methyl-dodecanoyl-ACPmalonyl-[acyl-carrier-protein] C-acyltransferase (decarboxylating) (EC 2.3.1.41), encoded by (0000000.0.peg.2505 and 0000000.0.peg.3) or (0000000.0.peg.2505 and 0000000.0.peg.3617) or (0000000.0.peg.2505 and 0000000.0.peg.800) or (0000000.0.peg.3 and 0000000.0.peg.3617 and 0000000.0.peg.4067 and 0000000.0.peg.4069 and 0000000.0.peg.800) or (0000000.0.peg.3617 and 0000000.0.peg.4069) or (0000000.0.peg.4069 and 0000000.0.peg.800).
- 13-methyl-3-oxo-tetra-decanoyl-ACP + H+ + NADPH ⇌ 13-methyl-3-hydroxy-tetra-decanoyl-ACP + NADP+ in the cytosol. 13-methyl-3-oxo-tetra-decanoyl-ACPNADP+ oxidoreductase (EC 1.1.1.100), encoded by 0000000.0.peg.128 or 0000000.0.peg.2959 or 0000000.0.peg.3606 or 0000000.0.peg.4066 or 0000000.0.peg.4076 or 0000000.0.peg.799.
- 13-methyl-3-hydroxy-tetra-decanoyl-ACP → 13-methyl-trans-tetra-dec-2-enoyl-ACP + H2O in the cytosol. 13-methyl-3-hydroxy-tetra-decanoyl-ACP hydro-lyase (EC 4.2.1.59), encoded by 0000000.0.peg.4368.
- 13-methyl-trans-tetra-dec-2-enoyl-ACP + H+ + NADH → 13-methyl-tetra-decanoyl-ACP + NAD+ in the cytosol. 13-methyl-trans-tetra-dec-2-enoyl-ACPNAD+ oxidoreductase (A-specific) (EC 1.3.1.9), encoded by 0000000.0.peg.4356.
- 13-methyl-tetra-decanoyl-ACP + H+ + Malonyl-[acyl-carrier protein] → 15-methyl-3-oxo-hexa-decanoyl-ACP + acyl carrier protein + CO2 in the cytosol. 13-methyl-tetra-decanoyl-ACPmalonyl-[acyl-carrier-protein] C-acyltransferase (decarboxylating) (EC 2.3.1.41), encoded by (0000000.0.peg.2505 and 0000000.0.peg.3) or (0000000.0.peg.2505 and 0000000.0.peg.3617) or (0000000.0.peg.2505 and 0000000.0.peg.800) or (0000000.0.peg.3 and 0000000.0.peg.3617 and 0000000.0.peg.4067 and 0000000.0.peg.4069 and 0000000.0.peg.800) or (0000000.0.peg.3617 and 0000000.0.peg.4069) or (0000000.0.peg.4069 and 0000000.0.peg.800).
- 15-methyl-3-oxo-hexa-decanoyl-ACP + H+ + NADPH ⇌ 15-methyl-3-hydroxy-hexa-decanoyl-ACP + NADP+ in the cytosol. 15-methyl-3-oxo-hexa-decanoyl-ACPNADP+ oxidoreductase (EC 1.1.1.100), encoded by 0000000.0.peg.128 or 0000000.0.peg.2959 or 0000000.0.peg.3606 or 0000000.0.peg.4066 or 0000000.0.peg.4076 or 0000000.0.peg.799.
- 15-methyl-3-hydroxy-hexa-decanoyl-ACP → 15-methyl-trans-hexa-dec-2-enoyl-ACP + H2O in the cytosol. 15-methyl-3-hydroxy-hexa-decanoyl-ACP hydro-lyase (EC 4.2.1.59), encoded by 0000000.0.peg.4368.
- 15-methyl-trans-hexa-dec-2-enoyl-ACP + H+ + NADH → 15-methyl-hexa-decanoyl-ACP + NAD+ in the cytosol. 15-methyl-trans-hexa-dec-2-enoyl-ACPNAD+ oxidoreductase (A-specific) (EC 1.3.1.9), encoded by 0000000.0.peg.4356.
- 2-methylbutanoyl-ACP,2-methylbutyryl-ACP + H+ + Malonyl-[acyl-carrier protein] → 4-methyl-3-oxo-hexanoyl-ACP + acyl carrier protein + CO2 in the cytosol. 4-methyl-3-oxo-hexanoyl-ACPmalonyl-[acyl-carrier-protein] C-acyltransferase (decarboxylating) (EC 2.3.1.41), encoded by (0000000.0.peg.2505 and 0000000.0.peg.3) or (0000000.0.peg.2505 and 0000000.0.peg.3617) or (0000000.0.peg.2505 and 0000000.0.peg.800) or (0000000.0.peg.3 and 0000000.0.peg.3617 and 0000000.0.peg.4067 and 0000000.0.peg.4069 and 0000000.0.peg.800) or (0000000.0.peg.3617 and 0000000.0.peg.4069) or (0000000.0.peg.4069 and 0000000.0.peg.800).
- 4-methyl-3-oxo-hexanoyl-ACP + H+ + NADPH ⇌ 4-methyl-3-hydroxy-hexanoyl-ACP + NADP+ in the cytosol. 4-methyl-3-oxo-hexanoyl-ACPNADP+ oxidoreductase (EC 1.1.1.100), encoded by 0000000.0.peg.128 or 0000000.0.peg.2959 or 0000000.0.peg.3606 or 0000000.0.peg.4066 or 0000000.0.peg.4076 or 0000000.0.peg.799.
- 4-methyl-3-hydroxy-hexanoyl-ACP → 4-methyl-trans-hex-2-enoyl-ACP + H2O in the cytosol. 4-methyl-3-hydroxy-hexanoyl-ACP hydro-lyase (EC 4.2.1.59), encoded by 0000000.0.peg.4368.
- 4-methyl-trans-hex-2-enoyl-ACP + H+ + NADH → 4-methyl-hexanoyl-ACP + NAD+ in the cytosol. 4-methyl-trans-hex-2-enoyl-ACPNAD+ oxidoreductase (A-specific) (EC 1.3.1.9), encoded by 0000000.0.peg.4356.
- 4-methyl-hexanoyl-ACP + H+ + Malonyl-[acyl-carrier protein] → 6-methyl-3-oxo-octanoyl-ACP + acyl carrier protein + CO2 in the cytosol. 4-methyl-hexanoyl-ACPmalonyl-[acyl-carrier-protein] C-acyltransferase (decarboxylating) (EC 2.3.1.41), encoded by (0000000.0.peg.2505 and 0000000.0.peg.3) or (0000000.0.peg.2505 and 0000000.0.peg.3617) or (0000000.0.peg.2505 and 0000000.0.peg.800) or (0000000.0.peg.3 and 0000000.0.peg.3617 and 0000000.0.peg.4067 and 0000000.0.peg.4069 and 0000000.0.peg.800) or (0000000.0.peg.3617 and 0000000.0.peg.4069) or (0000000.0.peg.4069 and 0000000.0.peg.800).
- 6-methyl-3-oxo-octanoyl-ACP + H+ + NADPH ⇌ 6-methyl-3-hydroxy-octanoyl-ACP + NADP+ in the cytosol. 6-methyl-3-oxo-octanoyl-ACPNADP+ oxidoreductase (EC 1.1.1.100), encoded by 0000000.0.peg.128 or 0000000.0.peg.2959 or 0000000.0.peg.3606 or 0000000.0.peg.4066 or 0000000.0.peg.4076 or 0000000.0.peg.799.
- 6-methyl-3-hydroxy-octanoyl-ACP → 6-methyl-trans-oct-2-enoyl-ACP + H2O in the cytosol. 6-methyl-3-hydroxy-octanoyl-ACP hydro-lyase (EC 4.2.1.59), encoded by 0000000.0.peg.4368.
- 6-methyl-trans-oct-2-enoyl-ACP + H+ + NADH → 6-methyl-octanoyl-ACP + NAD+ in the cytosol. 6-methyl-trans-oct-2-enoyl-ACPNAD+ oxidoreductase (A-specific) (EC 1.3.1.9), encoded by 0000000.0.peg.4356.
- 6-methyl-octanoyl-ACP + H+ + Malonyl-[acyl-carrier protein] → 8-methyl-3-oxo-decanoyl-ACP + acyl carrier protein + CO2 in the cytosol. 6-methyl-octanoyl-ACPmalonyl-[acyl-carrier-protein] C-acyltransferase (decarboxylating) (EC 2.3.1.41), encoded by (0000000.0.peg.2505 and 0000000.0.peg.3) or (0000000.0.peg.2505 and 0000000.0.peg.3617) or (0000000.0.peg.2505 and 0000000.0.peg.800) or (0000000.0.peg.3 and 0000000.0.peg.3617 and 0000000.0.peg.4067 and 0000000.0.peg.4069 and 0000000.0.peg.800) or (0000000.0.peg.3617 and 0000000.0.peg.4069) or (0000000.0.peg.4069 and 0000000.0.peg.800).
- 8-methyl-3-oxo-decanoyl-ACP + H+ + NADPH ⇌ 8-methyl-3-hydroxy-decanoyl-ACP + NADP+ in the cytosol. 8-methyl-3-oxo-decanoyl-ACPNADP+ oxidoreductase (EC 1.1.1.100), encoded by 0000000.0.peg.128 or 0000000.0.peg.2959 or 0000000.0.peg.3606 or 0000000.0.peg.4066 or 0000000.0.peg.4076 or 0000000.0.peg.799.
- 8-methyl-3-hydroxy-decanoyl-ACP → 8-methyl-trans-dec-2-enoyl-ACP + H2O in the cytosol. 8-methyl-3-hydroxy-decanoyl-ACP hydro-lyase (EC 4.2.1.59), encoded by 0000000.0.peg.4368.
- 8-methyl-trans-dec-2-enoyl-ACP + H+ + NADH → 8-methyl-decanoyl-ACP + NAD+ in the cytosol. 8-methyl-trans-dec-2-enoyl-ACPNAD+ oxidoreductase (A-specific) (EC 1.3.1.9), encoded by 0000000.0.peg.4356.
- 8-methyl-decanoyl-ACP + H+ + Malonyl-[acyl-carrier protein] → 10-methyl-3-oxo-dodecanoyl-ACP + acyl carrier protein + CO2 in the cytosol. 8-methyl-decanoyl-ACPmalonyl-[acyl-carrier-protein] C-acyltransferase (decarboxylating) (EC 2.3.1.41), encoded by (0000000.0.peg.2505 and 0000000.0.peg.3) or (0000000.0.peg.2505 and 0000000.0.peg.3617) or (0000000.0.peg.2505 and 0000000.0.peg.800) or (0000000.0.peg.3 and 0000000.0.peg.3617 and 0000000.0.peg.4067 and 0000000.0.peg.4069 and 0000000.0.peg.800) or (0000000.0.peg.3617 and 0000000.0.peg.4069) or (0000000.0.peg.4069 and 0000000.0.peg.800).
- 10-methyl-3-oxo-dodecanoyl-ACP + H+ + NADPH ⇌ 10-methyl-3-hydroxy-dodecanoyl-ACP + NADP+ in the cytosol. 10-methyl-3-oxo-dodecanoyl-ACPNADP+ oxidoreductase (EC 1.1.1.100), encoded by 0000000.0.peg.128 or 0000000.0.peg.2959 or 0000000.0.peg.3606 or 0000000.0.peg.4066 or 0000000.0.peg.4076 or 0000000.0.peg.799.
- 10-methyl-3-hydroxy-dodecanoyl-ACP → 10-methyl-trans-dodec-2-enoyl-ACP + H2O in the cytosol. 10-methyl-3-hydroxy-dodecanoyl-ACP hydro-lyase (EC 4.2.1.59), encoded by 0000000.0.peg.4368.
- 10-methyl-trans-dodec-2-enoyl-ACP + H+ + NADH → 10-methyl-dodecanoyl-ACP + NAD+ in the cytosol. 10-methyl-trans-dodec-2-enoyl-ACPNAD+ oxidoreductase (A-specific) (EC 1.3.1.9), encoded by 0000000.0.peg.4356.
- 10-methyl-dodecanoyl-ACP + H+ + Malonyl-[acyl-carrier protein] → 12-methyl-3-oxo-tetra-decanoyl-ACP + acyl carrier protein + CO2 in the cytosol. 10-methyl-dodecanoyl-ACPmalonyl-[acyl-carrier-protein] C-acyltransferase (decarboxylating) (EC 2.3.1.41), encoded by (0000000.0.peg.2505 and 0000000.0.peg.3) or (0000000.0.peg.2505 and 0000000.0.peg.3617) or (0000000.0.peg.2505 and 0000000.0.peg.800) or (0000000.0.peg.3 and 0000000.0.peg.3617 and 0000000.0.peg.4067 and 0000000.0.peg.4069 and 0000000.0.peg.800) or (0000000.0.peg.3617 and 0000000.0.peg.4069) or (0000000.0.peg.4069 and 0000000.0.peg.800).
- 12-methyl-3-oxo-tetra-decanoyl-ACP + H+ + NADPH ⇌ 12-methyl-3-hydroxy-tetra-decanoyl-ACP + NADP+ in the cytosol. 12-methyl-3-oxo-tetra-decanoyl-ACPNADP+ oxidoreductase (EC 1.1.1.100), encoded by 0000000.0.peg.128 or 0000000.0.peg.2959 or 0000000.0.peg.3606 or 0000000.0.peg.4066 or 0000000.0.peg.4076 or 0000000.0.peg.799.
- 12-methyl-3-hydroxy-tetra-decanoyl-ACP → 12-methyl-trans-tetra-dec-2-enoyl-ACP + H2O in the cytosol. 12-methyl-3-hydroxy-tetra-decanoyl-ACP hydro-lyase (EC 4.2.1.59), encoded by 0000000.0.peg.4368.
- 12-methyl-trans-tetra-dec-2-enoyl-ACP + H+ + NADH → 12-methyl-tetra-decanoyl-ACP + NAD+ in the cytosol. 12-methyl-trans-tetra-dec-2-enoyl-ACPNAD+ oxidoreductase (A-specific) (EC 1.3.1.9), encoded by 0000000.0.peg.4356.
- 12-methyl-tetra-decanoyl-ACP + H+ + Malonyl-[acyl-carrier protein] → 14-methyl-3-oxo-hexa-decanoyl-ACP + acyl carrier protein + CO2 in the cytosol. 12-methyl-tetra-decanoyl-ACPmalonyl-[acyl-carrier-protein] C-acyltransferase (decarboxylating) (EC 2.3.1.41), encoded by (0000000.0.peg.2505 and 0000000.0.peg.3) or (0000000.0.peg.2505 and 0000000.0.peg.3617) or (0000000.0.peg.2505 and 0000000.0.peg.800) or (0000000.0.peg.3 and 0000000.0.peg.3617 and 0000000.0.peg.4067 and 0000000.0.peg.4069 and 0000000.0.peg.800) or (0000000.0.peg.3617 and 0000000.0.peg.4069) or (0000000.0.peg.4069 and 0000000.0.peg.800).
- 14-methyl-3-oxo-hexa-decanoyl-ACP + H+ + NADPH ⇌ 14-methyl-3-hydroxy-hexa-decanoyl-ACP + NADP+ in the cytosol. 14-methyl-3-oxo-hexa-decanoyl-ACPNADP+ oxidoreductase (EC 1.1.1.100), encoded by 0000000.0.peg.128 or 0000000.0.peg.2959 or 0000000.0.peg.3606 or 0000000.0.peg.4066 or 0000000.0.peg.4076 or 0000000.0.peg.799.
- 14-methyl-3-hydroxy-hexa-decanoyl-ACP → 14-methyl-trans-hexa-dec-2-enoyl-ACP + H2O in the cytosol. 14-methyl-3-hydroxy-hexa-decanoyl-ACP hydro-lyase (EC 4.2.1.59), encoded by 0000000.0.peg.4368.
- 14-methyl-trans-hexa-dec-2-enoyl-ACP + H+ + NADH → 14-methyl-hexa-decanoyl-ACP + NAD+ in the cytosol. 14-methyl-trans-hexa-dec-2-enoyl-ACPNAD+ oxidoreductase (A-specific) (EC 1.3.1.9), encoded by 0000000.0.peg.4356.
- ATP + CoA + Fatty acid (Anteiso-C15:0) ⇌ fa4coa,Anteiso-C15:0 CoA Anteisopentadecanoyl-CoA + AMP + Diphosphate in the cytosol. fatty-acid--CoA ligase (ANTEISO15) (EC 6.2.1.3), encoded by 0000000.0.peg.2268 or 0000000.0.peg.2685 or 0000000.0.peg.3358 or 0000000.0.peg.605 or 0000000.0.peg.714.
- ATP + CoA + Fatty acid (Anteiso-C17:0) ⇌ fa12coa,Anteiso-C17:0 CoA Anteisoheptadecanoyl-CoA + AMP + Diphosphate in the cytosol. fatty-acid--CoA ligase (ANTEISO17) (EC 6.2.1.3), encoded by 0000000.0.peg.2268 or 0000000.0.peg.2685 or 0000000.0.peg.3358 or 0000000.0.peg.605 or 0000000.0.peg.714.
- ATP + CoA + Fatty acid (Iso-C14:0) ⇌ AMP + fa1coa,Iso-C14:0 CoA Isotetradecanoyl-CoA + Diphosphate in the cytosol. fatty-acid--CoA ligase (ISO14) (EC 6.2.1.3), encoded by 0000000.0.peg.2268 or 0000000.0.peg.2685 or 0000000.0.peg.3358 or 0000000.0.peg.605 or 0000000.0.peg.714.
- ATP + CoA + Fatty acid (Iso-C15:0) ⇌ AMP + fa3coa,Iso-C15:0 CoA Isopentadecanoyl-CoA + Diphosphate in the cytosol. fatty-acid--CoA ligase (ISO15) (EC 6.2.1.3), encoded by 0000000.0.peg.2268 or 0000000.0.peg.2685 or 0000000.0.peg.3358 or 0000000.0.peg.605 or 0000000.0.peg.714.
- ATP + CoA + Fatty acid (iso-C16:0) ⇌ AMP + fa6coa,Iso-C16:0 CoA Isohexadecanoyl-CoA + Diphosphate in the cytosol. fatty-acid--CoA ligase (ISO16) (EC 6.2.1.3), encoded by 0000000.0.peg.2268 or 0000000.0.peg.2685 or 0000000.0.peg.3358 or 0000000.0.peg.605 or 0000000.0.peg.714.
- ATP + CoA + Fatty acid (Iso-C17:0) ⇌ AMP + fa11coa, Iso-C17:0 CoA Isoheptadecanoyl-CoA + Diphosphate in the cytosol. fatty-acid--CoA ligase (ISO17) (EC 6.2.1.3), encoded by 0000000.0.peg.2268 or 0000000.0.peg.2685 or 0000000.0.peg.3358 or 0000000.0.peg.605 or 0000000.0.peg.714.
- 2 H+ + Malonyl-[acyl-carrier protein] + Myristoyl-ACP (n-C14:0ACP) + NADPH → R-3-hydroxypalmitoyl-[acyl-carrier protein] + acyl carrier protein + CO2 + NADP+ in the cytosol. 3-hydroxy-palmetoyl-ACP synthesis (EC 2.3.1.41), no gene assigned.